One subsystem of ML_bin_13_pep (JianfengLiu1/Biohydrogen_GEMs_iMeta), a genome-scale metabolic model of an organism or community that the file does not name: 9 reactions and 8 genes.
The model file names no subsystems; reactions are grouped by the subsystem or pathway that their identifiers have in BiGG, VMH, KEGG or MetaCyc, so a group may be only a fragment of its pathway.

1. L-arginine transport via ABC system, EC 3.6.3.21
   L-Arginine [extracellular space] + ATP [cytosol] + H2O [cytosol] -> ADP [cytosol] + L-Arginine [cytosol] + H+ [cytosol] + Phosphate [cytosol]
   Genes: ML_bin_13_GM000347 or ML_bin_13_GM000996 or ML_bin_13_GM000997 or (ML_bin_13_GM000996 and ML_bin_13_GM000997)

2. L-asparagine transport via ABC system
   L-Asparagine [extracellular space] + ATP [cytosol] + H2O [cytosol] -> ADP [cytosol] + L-Asparagine [cytosol] + H+ [cytosol] + Phosphate [cytosol]
   Genes: ML_bin_13_GM000347 or ML_bin_13_GM000996 or ML_bin_13_GM000997

3. Glycine transport via ABC system
   ATP [cytosol] + Glycine [extracellular space] + H2O [cytosol] -> ADP [cytosol] + Glycine [cytosol] + H+ [cytosol] + Phosphate [cytosol]
   Genes: ML_bin_13_GM000347 or ML_bin_13_GM000996 or ML_bin_13_GM000997

4. L-lysine transport via ABC system, EC 3.6.3.21
   ATP [cytosol] + H2O [cytosol] + L-Lysine [extracellular space] -> ADP [cytosol] + H+ [cytosol] + L-Lysine [cytosol] + Phosphate [cytosol]
   Genes: ML_bin_13_GM000347 or ML_bin_13_GM000996 or ML_bin_13_GM000997

5. PHEabc
   ATP [cytosol] + H2O [cytosol] + L-Phenylalanine [extracellular space] -> ADP [cytosol] + H+ [cytosol] + L-Phenylalanine [cytosol] + Phosphate [cytosol]
   Genes: ML_bin_13_GM000347 or ML_bin_13_GM000996 or ML_bin_13_GM000997

6. L-serine transport via ABC system
   ATP [cytosol] + H2O [cytosol] + L-Serine [extracellular space] -> ADP [cytosol] + H+ [cytosol] + Phosphate [cytosol] + L-Serine [cytosol]
   Genes: ML_bin_13_GM000347 or ML_bin_13_GM000996 or ML_bin_13_GM000997

7. L-threonine transport via ABC system
   ATP [cytosol] + H2O [cytosol] + L-Threonine [extracellular space] -> ADP [cytosol] + H+ [cytosol] + Phosphate [cytosol] + L-Threonine [cytosol]
   Genes: ML_bin_13_GM000347 or ML_bin_13_GM000996 or ML_bin_13_GM000997 or (ML_bin_13_GM000941 and ML_bin_13_GM000943 and ML_bin_13_GM000944 and ML_bin_13_GM000945 and ML_bin_13_GM000946)

8. TRPabc
   ATP [cytosol] + H2O [cytosol] + L-Tryptophan [extracellular space] -> ADP [cytosol] + H+ [cytosol] + Phosphate [cytosol] + L-Tryptophan [cytosol]
   Genes: ML_bin_13_GM000347 or ML_bin_13_GM000996 or ML_bin_13_GM000997

9. TYRabc
   ATP [cytosol] + H2O [cytosol] + L-Tyrosine [extracellular space] -> ADP [cytosol] + H+ [cytosol] + Phosphate [cytosol] + L-Tyrosine [cytosol]
   Genes: ML_bin_13_GM000347 or ML_bin_13_GM000996 or ML_bin_13_GM000997

Subsystem: ATP-driven transport